AGORA2 Escherichia coli FRIK920: Purine catabolism
Organism: Escherichia coli FRIK920
16 reactions and 21 genes.

1. 5aizc decarboxylase, EC 4.1.1.21
   5-amino-1-(5-phospho-D-ribosyl)imidazole-4-carboxylate + H+ → 5-amino-1-(5-phospho-D-ribosyl)imidazole + CO2  (cytosol)
   Genes: (ECFRIK920_RS04515 and ECFRIK920_RS04510) or ECFRIK920_RS04510 or ECFRIK920_RS04515

2. 5-Hydroxyisourate amidohydrolase
   5-Hydroxyisourate + H2O ⇌ 5-Hydroxy-2-oxo-4-ureido-2,5-dihydro-1H-imidazole-5-carboxylate + H+  (cytosol)
   Genes: WP_000126564.1 or ECFRIK920_RS08965

3. Adenosine Deaminase, EC 3.5.4.4
   Adenosine + H2O + H+ → Inosine + Ammonium  (cytosol)
   Genes: ECFRIK920_RS12550 or WP_000567512.1

4. Purine-Nucleoside Phosphorylase (Inosine), EC 2.4.2.1, 2.4.2.15
   Inosine + phosphate ⇌ Hypoxanthine + alpha-D-Ribose 1-phosphate  (cytosol)
   Genes: ECFRIK920_RS01355 or WP_000224877.1

5. Purine-Nucleoside Phosphorylase (Deoxyinosine), EC 2.4.2.1, 2.4.2.4
   Deoxyinosine + phosphate ⇌ 2-Deoxy-D-ribose 1-phosphate + Hypoxanthine  (cytosol)
   Genes: ECFRIK920_RS01355 or WP_000224877.1

6. Purine-Nucleoside Phosphorylase (Deoxyadenosine), EC 2.4.2.1
   2-deoxyadenosine + phosphate ⇌ 2-Deoxy-D-ribose 1-phosphate + Adenine  (cytosol)
   Genes: ECFRIK920_RS01355 or WP_000224877.1

7. Purine-Nucleoside Phosphorylase (Deoxyguanosine), EC 2.4.2.1, 2.4.2.4
   Deoxyguanosine + phosphate ⇌ 2-Deoxy-D-ribose 1-phosphate + Guanine  (cytosol)
   Genes: ECFRIK920_RS01355 or WP_000224877.1

8. Guanine Deaminase, EC 3.5.4.3
   Guanine + H2O + H+ → Ammonium + Xanthine  (cytosol)
   Genes: (ECFRIK920_RS21495 or WP_000012247.1) or (ECFRIK920_RS12550 or WP_000567512.1)

9. Xanthine phosphoribosyltransferase, reversible, EC 2.4.2.22, 2.4.2.8
   Diphosphate + Xanthosine 5-phosphate ⇌ 5-Phospho-alpha-D-ribose 1-diphosphate + Xanthine  (cytosol)
   Genes: ECFRIK920_RS02115 or ECFRIK920_RS02800 or WP_001291990.1

10. Xanthine:NAD+ Oxidoreductase, EC 1.17.1.4
   H2O + NAD+ + Xanthine → H+ + NADH + Urate  (cytosol)
   Genes: ECFRIK920_RS03110 or (ECFRIK920_RS21410 and ECFRIK920_RS21415 and ECFRIK920_RS21420)

11. Purine-Nucleoside Phosphorylase (Guanosine), EC 2.4.2.1, 2.4.2.15
   Guanosine + phosphate ⇌ Guanine + alpha-D-Ribose 1-phosphate  (cytosol)
   Genes: ECFRIK920_RS01355 or WP_000224877.1

12. Purine nucleoside:orthophosphate ribosyltransferase
   Nebularine + phosphate ⇌ Purine + alpha-D-Ribose 1-phosphate  (cytosol)
   Genes: WP_000224877.1

13. adenosine hydrolase, EC 3.2.2.8
   Adenosine + H2O → Adenine + D-ribose  (cytosol)
   Genes: ECFRIK920_RS01615 or ECFRIK920_RS16950

14. 5-Nucleotidase (IMP), EC 3.1.3.5, 3.1.3.99
   H2O + IMP → Inosine + phosphate  (cytosol)
   Genes: ECFRIK920_RS04270

15. ureidoglycolate dehydrogenase, EC 1.1.1.154
   NAD+ + (-)-Ureidoglycolate → H+ + NADH + Oxalureate  (cytosol)
   Genes: ECFRIK920_RS04485 or ECFRIK920_RS04485

16. (S)-urdglyc[c]:nad[c]P+ oxidoreductase, EC 1.1.1.154
   NADP+ + (-)-Ureidoglycolate ⇌ H+ + NADPH + Oxalureate  (cytosol)
   Genes: ECFRIK920_RS04485 or ECFRIK920_RS04485

Genes: ECFRIK920_RS04515, ECFRIK920_RS04510, WP_000126564.1, ECFRIK920_RS08965, ECFRIK920_RS12550, WP_000567512.1, ECFRIK920_RS01615, ECFRIK920_RS16950, ECFRIK920_RS21495, WP_000012247.1, ECFRIK920_RS04270, WP_000224877.1, ECFRIK920_RS01355, ECFRIK920_RS04485, ECFRIK920_RS02115, ECFRIK920_RS02800, WP_001291990.1, ECFRIK920_RS03110, ECFRIK920_RS21410, ECFRIK920_RS21415, ECFRIK920_RS21420